# Lipoic acid metabolism - Stutzerimonas stutzeri RCH2
KEGG pathway psh00785
Organism: Stutzerimonas stutzeri RCH2 (Prokaryotes > Bacteria > other Gammaproteobacteria > Stutzerimonas)
Genes are placed on KEGG's reference pathway by orthology. The organism may not use every step.
Class: Metabolism > Metabolism of cofactors and vitamins

Pyruvate oxidation, pyruvate => acetyl-CoA (module M00307, complete in this genome):
1. Pyruvate + Thiamin diphosphate => 2-(alpha-Hydroxyethyl)thiamine diphosphate. Pyruvate + Thiamin diphosphate <=> 2-(alpha-Hydroxyethyl)thiamine diphosphate + CO2 (R00014, EC 1.2.4.1). Catalysed by pyruvate dehydrogenase E1 component subunit alpha: Psest_2219; pyruvate dehydrogenase E1 component subunit beta: Psest_2218; pyruvate dehydrogenase E1 component: Psest_0448.
2. 2-(alpha-Hydroxyethyl)thiamine diphosphate + Enzyme N6-(lipoyl)lysine <=> [Dihydrolipoyllysine-residue acetyltransferase] S-acetyldihydrolipoyllysine + Thiamin diphosphate (R03270, EC 1.2.4.1). Catalysed by pyruvate dehydrogenase E1 component subunit alpha: Psest_2219; pyruvate dehydrogenase E1 component subunit beta: Psest_2218; pyruvate dehydrogenase E1 component: Psest_0448.
3. [Dihydrolipoyllysine-residue acetyltransferase] S-acetyldihydrolipoyllysine => Acetyl-CoA + Enzyme N6-(dihydrolipoyl)lysine. Acetyl-CoA + Enzyme N6-(dihydrolipoyl)lysine <=> CoA + [Dihydrolipoyllysine-residue acetyltransferase] S-acetyldihydrolipoyllysine (R02569, EC 2.3.1.12). Catalysed by pyruvate dehydrogenase E2 component (dihydrolipoyllysine-residue acetyltransferase): Psest_0447, Psest_2217.
Alternative to steps 1-3: Pyruvate => Acetyl-CoA. Pyruvate + CoA + NAD+ <=> Acetyl-CoA + CO2 + NADH + H+ (R00209, EC 1.2.1.104). Catalysed by pyruvate dehydrogenase E1 component subunit alpha: Psest_2219; pyruvate dehydrogenase E1 component subunit beta: Psest_2218; pyruvate dehydrogenase E1 component: Psest_0448; dihydrolipoyl dehydrogenase: Psest_2492; pyruvate dehydrogenase E2 component (dihydrolipoyllysine-residue acetyltransferase): Psest_0447, Psest_2217.
4. Enzyme N6-(dihydrolipoyl)lysine <=> Enzyme N6-(lipoyl)lysine. Enzyme N6-(dihydrolipoyl)lysine + NAD+ <=> Enzyme N6-(lipoyl)lysine + NADH + H+ (R07618, EC 1.8.1.4). Catalysed by dihydrolipoyl dehydrogenase: Psest_2492.

Lipoic acid biosynthesis, plants and bacteria, octanoyl-ACP => dihydrolipoyl-E2/H (module M00881, complete in this genome):
1. Octanoyl-[acp] => [Lipoyl-carrier protein E2]-N6-octanoyl-L-lysine. Octanoyl-[acp] + Lipoyl-carrier protein E2 <=> [Lipoyl-carrier protein E2]-N6-octanoyl-L-lysine + Acyl-carrier protein (R12427, EC 2.3.1.181). Catalysed by lipoyl(octanoyl) transferase: Psest_0518.
2. [Lipoyl-carrier protein E2]-N6-octanoyl-L-lysine => Enzyme N6-(dihydrolipoyl)lysine. [Lipoyl-carrier protein E2]-N6-octanoyl-L-lysine + [Fe-S] cluster scaffold protein carrying a [4Fe-4S]2+ cluster + 2 S-Adenosyl-L-methionine + 2 Reduced [2Fe-2S] ferredoxin + 8 H+ <=> Enzyme N6-(dihydrolipoyl)lysine + [Fe-S] cluster scaffold protein + 2 Hydrogen sulfide + 4 Fe2+ + 2 L-Methionine + 2 5'-Deoxyadenosine + 2 Oxidized [2Fe-2S] ferredoxin (R12423, EC 2.8.1.8). Catalysed by lipoyl synthase: Psest_0519.
3. From the substrate of step 1: Octanoyl-[acp] => [Glycine cleavage system H]-N6-octanoyl-L-lysine. Octanoyl-[acp] + Glycine cleavage system H <=> [Glycine cleavage system H]-N6-octanoyl-L-lysine + Acyl-carrier protein (R12428, EC 2.3.1.181). Catalysed by lipoyl(octanoyl) transferase: Psest_0518.
4. [Glycine cleavage system H]-N6-octanoyl-L-lysine => Dihydrolipoylprotein. [Glycine cleavage system H]-N6-octanoyl-L-lysine + [Fe-S] cluster scaffold protein carrying a [4Fe-4S]2+ cluster + 2 S-Adenosyl-L-methionine + 2 Reduced [2Fe-2S] ferredoxin + 8 H+ <=> Dihydrolipoylprotein + [Fe-S] cluster scaffold protein + 2 Hydrogen sulfide + 4 Fe2+ + 2 L-Methionine + 2 5'-Deoxyadenosine + 2 Oxidized [2Fe-2S] ferredoxin (R12424, EC 2.8.1.8). Catalysed by lipoyl synthase: Psest_0519.

Glycine cleavage system (module M00621, complete in this genome):
1. Glycine + Lipoylprotein <=> [Protein]-S8-aminomethyldihydrolipoyllysine + CO2 (R03425, EC 1.4.4.2). Catalysed by glycine cleavage system P protein (glycine dehydrogenase): Psest_0183.
2. [Protein]-S8-aminomethyldihydrolipoyllysine + Tetrahydrofolate <=> Dihydrolipoylprotein + 5,10-Methylenetetrahydrofolate + Ammonia (R04125, EC 2.1.2.10). Catalysed by glycine cleavage system T protein (aminomethyltransferase): Psest_0181.
3. Dihydrolipoylprotein <=> Lipoylprotein. Dihydrolipoylprotein + NAD+ <=> Lipoylprotein + NADH + H+ (R03815, EC 1.8.1.4). Catalysed by dihydrolipoyl dehydrogenase: Psest_2492.
4. From the substrate of step 2: Glycine + Tetrahydrofolate => Ammonia + 5,10-Methylenetetrahydrofolate. Glycine + Tetrahydrofolate + NAD+ <=> 5,10-Methylenetetrahydrofolate + Ammonia + CO2 + NADH + H+ (R01221, EC 1.4.1.27). Catalysed by glycine cleavage system P protein (glycine dehydrogenase): Psest_0183; dihydrolipoyl dehydrogenase: Psest_2492; glycine cleavage system T protein (aminomethyltransferase): Psest_0181; glycine cleavage system H protein: Psest_0182, Psest_4125.

Further reactions:
2-Oxoglutarate + Thiamin diphosphate => 3-Carboxy-1-hydroxypropyl-ThPP. 2-Oxoglutarate + Thiamin diphosphate <=> 3-Carboxy-1-hydroxypropyl-ThPP + CO2 (R00621, EC 1.2.4.2). Catalysed by 2-oxoglutarate dehydrogenase E1 component: Psest_2494.
3-Carboxy-1-hydroxypropyl-ThPP + Enzyme N6-(lipoyl)lysine <=> [Dihydrolipoyllysine-residue succinyltransferase] S-succinyldihydrolipoyllysine + Thiamin diphosphate (R03316, EC 1.2.4.2). Catalysed by 2-oxoglutarate dehydrogenase E1 component: Psest_2494.
[Dihydrolipoyllysine-residue succinyltransferase] S-glutaryldihydrolipoyllysine => Enzyme N6-(dihydrolipoyl)lysine + Glutaryl-CoA. Glutaryl-CoA + Enzyme N6-(dihydrolipoyl)lysine <=> CoA + [Dihydrolipoyllysine-residue succinyltransferase] S-glutaryldihydrolipoyllysine (R02571, EC 2.3.1.61). Catalysed by 2-oxoglutarate dehydrogenase E2 component (dihydrolipoamide succinyltransferase): Psest_2493.
[Dihydrolipoyllysine-residue succinyltransferase] S-succinyldihydrolipoyllysine => Succinyl-CoA + Enzyme N6-(dihydrolipoyl)lysine. Succinyl-CoA + Enzyme N6-(dihydrolipoyl)lysine <=> CoA + [Dihydrolipoyllysine-residue succinyltransferase] S-succinyldihydrolipoyllysine (R02570, EC 2.3.1.61). Catalysed by 2-oxoglutarate dehydrogenase E2 component (dihydrolipoamide succinyltransferase): Psest_2493.

Modules complete in this genome:
Glycine cleavage system (M00621)
Pyruvate oxidation, pyruvate => acetyl-CoA (M00307)
Lipoic acid biosynthesis, plants and bacteria, octanoyl-ACP => dihydrolipoyl-E2/H (M00881)
